# Mycolic acid biosynthesis - Rhizobium leguminosarum bv. trifolii WSM2304
KEGG pathway rlt00074
Organism: Rhizobium leguminosarum bv. trifolii WSM2304 (Prokaryotes > Bacteria > Alphaproteobacteria > Rhizobium)
The steps and any description are KEGG's general ones. This genome's genes are matched to them by orthology.
Only part of this genome's gene assignments is listed here.
Class: Metabolism > Lipid metabolism

[Reactions]
* Malonyl-CoA + Acyl-carrier protein => Malonyl-[acyl-carrier protein]. Malonyl-CoA + Acyl-carrier protein <=> CoA + Malonyl-[acyl-carrier protein] (R01626, EC 2.3.1.39). Catalysed by [acyl-carrier-protein] S-malonyltransferase: Rleg2_1056.
* Apo-[acyl-carrier protein] => Acyl-carrier protein. CoA + Apo-[acyl-carrier protein] <=> Adenosine 3',5'-bisphosphate + Acyl-carrier protein (R01625, EC 2.7.8.7). Catalysed by holo-[acyl-carrier protein] synthase: Rleg2_0996.
